One subsystem of DP (cumbof/muODE), a genome-scale metabolic model of an organism or community that the file does not name: 7 reactions and 2 genes.

- H2O + L-Cysteine -> H+ + Pyruvate + NH3 + H2S in the cytosol. L-Cysteine hydrogen-sulfide-lyase (deaminating; pyruvate-forming) (EC 4.4.1.1, 4.4.1.28), encoded by DS996354_1_222 or DS996359_1_523.
- H2O + L-Cystine <-> Pyruvate + NH3 + Thiocysteine in the cytosol. L-Cystine L-Cysteine-lyase (deaminating) (EC 4.4.1.1, 4.4.1.28), encoded by DS996354_1_222 or DS996359_1_523.
- H2O + Cystathionine -> Pyruvate + NH3 + Homocysteine in the cytosol. Cystathionine L-homocysteine-lyase (deaminating) (EC 4.4.1.13), encoded by DS996354_1_222.
- H2O + Selenocystathionine -> Pyruvate + NH3 + Selenohomocysteine in the cytosol. Selenocystathionine L-homocysteine-lyase (deaminating) (EC 4.4.1.13), encoded by DS996354_1_222.
- H2O + H+ + S-Alkyl-L-cysteine -> Pyruvate + NH3 + Alkyl thiol in the cytosol. S-Alkyl-L-cysteine alkylthiol-lyase (deaminating) (EC 4.4.1.13), encoded by DS996354_1_222.
- H2O + H+ + S-Aryl-L-cysteine -> Pyruvate + NH3 + RSH in the cytosol. RS-CH2-CH(NH3+)COO- thiol-lyase (deaminating) (EC 4.4.1.13), encoded by DS996354_1_222.
- H2O + (2R)-2-azaniumyl-4-{[(2R)-2-azaniumyl-2-carboxylatoethyl]sulfanyl}butanoate -> Pyruvate + NH3 + Homocysteine in the cytosol. L-cystathionine L-homocysteine-lyase (deaminating; pyruvate-forming) (EC 4.4.1.13), encoded by DS996354_1_222.

Genes: DS996354_1_222, DS996359_1_523

Subsystem: S-(6-hydroxy-4-methylhexan-4-yl)-L-cysteinylglycine degradation